One subsystem of Enterobacter-Hormaechei (paromita98/RECONSTRUCTION-OF-GENOME-SCALE-METABOLIC-MODEL), a genome-scale metabolic model of Enterobacter hormaechei: 8 reactions and 4 genes.

1. L-homocysteine hydrogen-sulfide-lyase (deaminating; 2-oxobutanoate-forming), EC 4.4.1.2
   H2O + Homocysteine => H+ + NH3 + 2-Oxobutyrate + H2S  (cytosol)
   Genes: NZ_CP035385_1_2000820_1999675 or NZ_CP035385_1_4710778_4709621
   KEGG R01283; MetaNetX MNXR106902

2. L-serine hydro-lyase (adding hydrogen sulfide, L-cysteine-forming), EC 4.2.1.22, 4.2.1.21
   H+ + L-Serine + H2S <=> H2O + L-Cysteine  (cytosol)
   Genes: NZ_CP035385_1_2002197_2000857
   KEGG R00891; MetaNetX MNXR96986

3. L-Cysteine hydrogen-sulfide-lyase (deaminating; pyruvate-forming), EC 4.4.1.13, 4.4.1.6, 4.4.1.8
   H2O + L-Cysteine => H+ + Pyruvate + NH3 + H2S  (cytosol)
   Genes: NZ_CP035385_1_2000799_1999672 or NZ_CP035385_1_4710778_4709621
   KEGG R00782; MetaNetX MNXR96994

4. L-homocysteine hydrogen-sulfide-lyase, EC 4.4.1.2
   Homocysteine <=> H+ + H2S + 2-Aminobut-2-enoate  (cytosol)
   Genes: NZ_CP035385_1_2000820_1999675 or NZ_CP035385_1_4710778_4709621
   KEGG R08633; MetaNetX MNXR112153

5. 2-Aminobut-2-enoate aminohydrolase (spontaneous), EC 4.4.1.1, 4.2.1.15
   H2O + 2-Aminobut-2-enoate => NH3 + 2-Oxobutyrate  (cytosol)
   Genes: NZ_CP035385_1_2000799_1999672 or NZ_CP035385_1_4710778_4709621
   KEGG R08637; MetaNetX MNXR112157

6. L-Serine hydro-lyase (adding homocysteine), EC 4.2.1.22, 4.2.1.21
   L-Serine + Homocysteine <=> H2O + Cystathionine  (cytosol)
   Genes: NZ_CP035385_1_2002197_2000857
   KEGG R01289; MetaNetX MNXR106903

7. L-Serine hydro-lyase (adding homocysteine), EC 4.2.1.22, 4.2.1.21
   L-Serine + Selenohomocysteine <=> H2O + Selenocystathionine  (cytosol)
   Genes: NZ_CP035385_1_2002197_2000857
   KEGG R04942; MetaNetX MNXR104317

8. L-serine hydro-lyase (adding homocysteine; L-cystathionine-forming), EC 4.2.1.22, 4.2.1.21
   L-Serine + Homocysteine <=> H2O + (2R)-2-azaniumyl-4-{[(2R)-2-azaniumyl-2-carboxylatoethyl]sulfanyl}butanoate  (cytosol)
   Genes: NZ_CP035385_1_2002197_2000857

Subsystem: hydrogen sulfide biosynthesis II (mammalian)